AGORA2 Streptococcus agalactiae LMG 15089: Drug metabolism
Organism: Streptococcus agalactiae LMG 15089
174 reactions and 3 genes.

1. 1-hydroxy S-ibuprofen beta-glucuronidase (1HIBUP_S_GLCAASE)
   1-hydroxy S-ibuprofen-glucuronide + Water => 1-hydroxy S-ibuprofen + D-glucuronate + proton  (cytosol)
   Genes: 1105275.3.249_56.peg

2. 1-OH-midazolam-glucuronide beta-glucuronidase (1HMDGLUC_GLCAASE)
   1-OH-midazolam-glucuronide + Water => 1-OH-midazolam + D-glucuronate  (cytosol)
   Genes: 1105275.3.249_56.peg

3. 2-hydroxy-atorvastatin-acyl-glucuronide beta-glucuronidase (2HATVACIDGLUC_GLCAASE)
   2-hydroxy-atorvastatin-acyl-glucuronide + Water => 2-hydroxy-atorvastatin-acid / ortho-hydroxy-atorvastatin acid + D-glucuronate + proton  (cytosol)
   Genes: 1105275.3.249_56.peg

4. 2-hydroxy-atorvastatin-lactone-glucuronide beta-glucuronidase (2HATVLACGLUC_GLCAASE)
   2-hydroxy-atorvastatin-lactone-glucuronide + Water => 2-hydroxy-atorvastatin-lactone / ortho-hydroxy-atorvastatin lactone + D-glucuronate  (cytosol)
   Genes: 1105275.3.249_56.peg

5. 2-hydroxy-S-ibuprofen beta-glucuronidase (2HIBUP_S_GLCAASE)
   2-hydroxy S-ibuprofen-glucuronide + Water => 2-hydroxy-S-ibuprofen + D-glucuronate + proton  (cytosol)
   Genes: 1105275.3.249_56.peg

6. 2-Hydroxy Carbamazepine Glucuronide beta-glucuronidase (2OH_CBZ_GLC_GLCAASE)
   2-Hydroxy Carbamazepine Glucuronide + Water => 2-Hydroxycarbamazepine + D-glucuronate  (cytosol)
   Genes: 1105275.3.249_56.peg

7. 2-Hydroxymetronidazole Glucuronide beta-glucuronidase (2OH_MTZ_GLC_GLCAASE)
   2-Hydroxymetronidazole Glucuronide + Water => 2-Hydroxymetronidazole + D-glucuronate  (cytosol)
   Genes: 1105275.3.249_56.peg

8. 3-hydroxy S-ibuprofen beta-glucuronidase (3HIBUP_S_GLCAASE)
   3-hydroxy S-ibuprofen-glucuronide + Water => 3-hydroxy S-ibuprofen + D-glucuronate + proton  (cytosol)
   Genes: 1105275.3.249_56.peg

9. 3-Hydroxy Carbamazepine Glucuronide beta-glucuronidase (3OH_CBZ_GLC_GLCAASE)
   3-Hydroxy Carbamazepine Glucuronide + Water => 3-Hydroxycarbamazepine + D-glucuronate  (cytosol)
   Genes: 1105275.3.249_56.peg

10. 3-Hydroxydesloratadine Glucuronide beta-glucuronidase (3OH_DLOR_GLC_GLCAASE)
   3-Hydroxydesloratadine Glucuronide + Water => 3-Hydroxydesloratadine + D-glucuronate  (cytosol)
   Genes: 1105275.3.249_56.peg

11. 3-Hydroxy N-Desethylamiodarone Glucuronide (3-Hydroxy_MDEA_Glc) (M15) beta-glucuronidase (3OH_MDEA_GLC_GLCAASE)
   3-Hydroxy N-Desethylamiodarone Glucuronide (3-Hydroxy_MDEA_Glc) (M15) + Water => 3-Hydroxy N-Desethylamiodarone (3-Hydroxy_MDEA) (M8) + D-glucuronate  (cytosol)
   Genes: 1105275.3.249_56.peg

12. 3-Hydroxymorphinan O-Glucuronide beta-glucuronidase (3OH_MXN_GLC_GLCAASE)
   3-Hydroxymorphinan O-Glucuronide + Water => 3-Hydroxymorphinan + D-glucuronate  (cytosol)
   Genes: 1105275.3.249_56.peg

13. 4-Dehydroxytempol 1-O-Glucuronide beta-glucuronidase (4DH_TPNO_1GLC_GLCAASE)
   4-Dehydroxytempol 1-O-Glucuronide + Water => 4-Dehydroxytempol + D-glucuronate + proton  (cytosol)
   Genes: 1105275.3.249_56.peg

14. 4-OH-midazolam-glucuronide beta-glucuronidase (4HMDGLUC_GLCAASE)
   4-OH-midazolam-glucuronide + Water => 4-OH-midazolam + D-glucuronate  (cytosol)
   Genes: 1105275.3.249_56.peg

15. 4-Hydroxydiclofenac Glucuronide beta-glucuronidase (4OH_DCF_GLC_GLCAASE)
   4-Hydroxydiclofenac Glucuronide + Water => 4-Hydroxydiclofenac + D-glucuronate + proton  (cytosol)
   Genes: 1105275.3.249_56.peg

16. 4-Hydroxybenzyl Ketoprofen Glucuronide beta-glucuronidase (4OH_KP_GLC_GLCAASE)
   4-Hydroxybenzyl Ketoprofen Glucuronide + Water => 4-Hydroxybenzyl Ketoprofen + D-glucuronate + proton  (cytosol)
   Genes: 1105275.3.249_56.peg

17. 4-Hydroxy Levamisole Glucuronide beta-glucuronidase (4OH_LEVOLE_GLC_GLCAASE)
   4-Hydroxy Levamisole Glucuronide + Water => 4-Hydroxy Levamisole (M1) + D-glucuronate  (cytosol)
   Genes: 1105275.3.249_56.peg

18. 4-Hydroxymethamphetamine Glucuronide beta-glucuronidase (4OH_METH_GLC_GLCAASE)
   4-Hydroxymethamphetamine Glucuronide + Water => 4-Hydroxymethamphetamine + D-glucuronate + proton  (cytosol)
   Genes: 1105275.3.249_56.peg

19. 4-Hydroxypropranolol Glucuronide beta-glucuronidase (4OH_PROPL_GLC_GLCAASE)
   4-Hydroxypropranolol Glucuronide + Water => 4-Hydroxypropanolol + D-glucuronate  (cytosol)
   Genes: 1105275.3.249_56.peg

20. 4-Hydroxy Triazolam Glucuronide beta-glucuronidase (4OH_TRZ_GLC_GLCAASE)
   4-Hydroxy Triazolam Glucuronide + Water => 4-Hydroxytriazolam + D-glucuronate  (cytosol)
   Genes: 1105275.3.249_56.peg

21. 4-Hydroxyvoriconazole Glucuronide beta-glucuronidase (4OH_VCZ_GLC_GLCAASE)
   4-Hydroxyvoriconazole Glucuronide + Water => 4-Hydroxyvoriconazole + D-glucuronate + proton  (cytosol)
   Genes: 1105275.3.249_56.peg

22. 5-hydroxy-fluvastatin-glucuronide beta-glucuronidase (5OHFVSGLU_GLCAASE)
   5-hydroxy-fluvastatin-glucuronide + Water => 5-hydroxy-fluvastatin + D-glucuronate  (cytosol)
   Genes: 1105275.3.249_56.peg

23. 5-Hydroxy-Sulfapyridine-O-Glucuronide beta-glucuronidase (5OH_SULFP_GLC_GLCAASE)
   5-Hydroxy-Sulfapyridine-O-Glucuronide + Water => 5-Hydroxy-Sulfapyridine + D-glucuronate + proton  (cytosol)
   Genes: 1105275.3.249_56.peg

24. 6-beta-OH-gliclazide-glucuronide beta-glucuronidase (6BHGLZGLC_GLCAASE)
   6-beta-OH-gliclazide-glucuronide + Water => 6-beta-OH-gliclazide + D-glucuronate  (cytosol)
   Genes: 1105275.3.249_56.peg

25. 6-hydroxy-fluvastatin-glucuronide beta-glucuronidase (6OHFVSGLU_GLCAASE)
   6-hydroxy-fluvastatin-glucuronide + Water => 6-hydroxy-fluvastatin + D-glucuronate  (cytosol)
   Genes: 1105275.3.249_56.peg

26. 7-beta-OH-gliclazide beta-glucuronidase (7BHGLZ_GLCAASE)
   7-beta-OH-gliclazide-glucuronide + Water => 7-beta-OH-gliclazide + D-glucuronate  (cytosol)
   Genes: 1105275.3.249_56.peg

27. 7-hydroxy-Efavirenz Glucuronide beta-glucuronidase (7OH_EFV_GLC_GLCAASE)
   7-hydroxy-Efavirenz Glucuronide + Water => 7-hydroxy-Efavirenz + D-glucuronate + proton  (cytosol)
   Genes: 1105275.3.249_56.peg

28. 8 14-Dihydroxyefavirenz Glucuronide beta-glucuronidase (814DIOH_EFV_GLC_GLCAASE)
   8,14-Dihydroxyefavirenz Glucuronide + Water => 8,14-Dihydroxyefavirenz + D-glucuronate + proton  (cytosol)
   Genes: 1105275.3.249_56.peg

29. 8-hydroxy-Efavirenz Glucuronide beta-glucuronidase (8OH_EFV_GLC_GLCAASE)
   8-hydroxy-Efavirenz Glucuronide + Water => 8-hydroxy-Efavirenz + D-glucuronate + proton  (cytosol)
   Genes: 1105275.3.249_56.peg

30. Acetaminophen glucuronide beta-glucuronidase (ACMPGLU_GLCAASE)
   Acetaminophen glucuronide + Water => acetaminophen/ paracetamol + D-glucuronate  (cytosol)
   Genes: 1105275.3.249_56.peg

31. Acetaminophen Glucuronide beta-glucuronidase (ACMP_GLC_GLCAASE)
   Acetaminophen Glucuronide + Water => acetaminophen/ paracetamol + D-glucuronate  (cytosol)
   Genes: 1105275.3.249_56.peg

32. Acetyl 4-Aminobenzoylglycine Glucuronide beta-glucuronidase (AC_AMN_B_GLY_GLC_GLCAASE)
   Acetyl 4-Aminobenzoylglycine Glucuronide + Water => Acetyl 4-Aminobenzoylglycine + D-glucuronate  (cytosol)
   Genes: 1105275.3.249_56.peg

33. 4-Hydroxyalprazolam Glucuronide beta-glucuronidase (ALPZ_4OH_GLC_GLCAASE)
   4-Hydroxyalprazolam Glucuronide + Water => 4-Hydroxyalprazolam + D-glucuronate  (cytosol)
   Genes: 1105275.3.249_56.peg

34. Alpha-Hydroxyalprazolam Glucuronide beta-glucuronidase (ALPZ_AOH_GLC_GLCAASE)
   Alpha-Hydroxyalprazolam Glucuronide + Water => Alpha-Hydroxyalprazolam + D-glucuronate  (cytosol)
   Genes: 1105275.3.249_56.peg

35. Desmethylalfentanil Glucuronide (AM14 Glucuronide) beta-glucuronidase (AM14_GLC_GLCAASE)
   Desmethylalfentanil Glucuronide (AM14 Glucuronide) + Water => Desmethylalfentanil (AM14) + D-glucuronate + proton  (cytosol)
   Genes: 1105275.3.249_56.peg

36. AM1c-glucuronide (cyclosporine) beta-glucuronidase (AM1CGLC_GLCAASE)
   AM1c-glucuronide (cyclosporine) + Water => AM1c (cyclosporine) + D-glucuronate  (cytosol)
   Genes: 1105275.3.249_56.peg

37. N-(4-Hydroxyphenyl)Propanamide Glucuronide (AM5 Glucuronide) beta-glucuronidase (AM5_GLC_GLCAASE)
   N-(4-Hydroxyphenyl)Propanamide Glucuronide (AM5 Glucuronide) + Water => N-(4-Hydroxyphenyl)Propanamide (AM5) + D-glucuronate + proton  (cytosol)
   Genes: 1105275.3.249_56.peg

38. Desmethylnoralfentanil Glucuronide (AM6 Glucuronide) beta-glucuronidase (AM6_GLC_GLCAASE)
   Desmethylnoralfentanil Glucuronide (AM6 Glucuronide) + Water => Desmethylnoralfentanil (AM6) + D-glucuronate + proton  (cytosol)
   Genes: 1105275.3.249_56.peg

39. Carboxylamiodarone Glucuronide (M19) beta-glucuronidase (AMIO_C_GLC_GLCAASE)
   Carboxylamiodarone Glucuronide (M19) + Water => Carboxylamiodarone (M12) + D-glucuronate + proton  (cytosol)
   Genes: 1105275.3.249_56.peg

40. Amiodarone Glucuronide (M16) beta-glucuronidase (AMIO_GLC_GLCAASE)
   Amiodarone Glucuronide (M16) + Water => Amiodarone + D-glucuronate + proton  (cytosol)
   Genes: 1105275.3.249_56.peg

41. Amantadine M6 Glucuronide beta-glucuronidase (AMNTD_M6_GLC_GLCAASE)
   Amantadine M6 Glucuronide + Water => Oxidation Product Of M3 M6 + D-glucuronate  (cytosol)
   Genes: 1105275.3.249_56.peg

42. 4-Aminobenzoylglycine Glucuronide beta-glucuronidase (AMN_B_GLY_GLC_GLCAASE)
   4-Aminobenzoylglycine Glucuronide + Water => 4-Aminobenzoylglycine + D-glucuronate  (cytosol)
   Genes: 1105275.3.249_56.peg

43. atorvastatin-acyl-glucuronide / G2 beta-glucuronidase (ATVACYLGLUC_GLCAASE)
   atorvastatin-acyl-glucuronide / G2 => atorvastatin-lactone + D-glucuronate  (cytosol)
   Genes: 1105275.3.249_56.peg

44. atorvastatin-ether-glucuronide -G1 beta-glucuronidase (ATVETHGLUC_GLCAASE)
   atorvastatin-ether-glucuronide -G1 + 2 Water => atorvastatin-acid + 2 D-glucuronate  (cytosol)
   Genes: 1105275.3.249_56.peg

45. atorvastatin-lactone-ether-glucuronide / G3 beta-glucuronidase (ATVLACGLUC_GLCAASE)
   atorvastatin-lactone-ether-glucuronide / G3 + Water => atorvastatin-lactone + D-glucuronate  (cytosol)
   Genes: 1105275.3.249_56.peg

46. Bis-(P-Hydroxy-Phenyl)-Pyridyl-2-Methane Glucuronide beta-glucuronidase (BHPM_GLC_GLCAASE)
   Bis-(P-Hydroxy-Phenyl)-Pyridyl-2-Methane Glucuronide + Water => (Bis-(P-Hydroxyphenyl)-Pyridyl-2-Methane + D-glucuronate + proton  (cytosol)
   Genes: 1105275.3.249_56.peg

47. BILR M10 beta-glucuronidase (BILR_M10_GLCAASE)
   BILR M10 + Water => BILR 355 + D-glucuronate + proton  (cytosol)
   Genes: 1105275.3.249_56.peg

48. BILR M12 beta-glucuronidase (BILR_M12_GLCAASE)
   BILR M12 + Water => BILR M7 + D-glucuronate + proton  (cytosol)
   Genes: 1105275.3.249_56.peg

49. BILR M15 beta-glucuronidase (BILR_M15_GLCAASE)
   BILR M15 + Water => BILR M14 + D-glucuronate + proton  (cytosol)
   Genes: 1105275.3.249_56.peg

50. BILR M16 beta-glucuronidase (BILR_M16_GLCAASE)
   BILR M16 + Water => BILR 355 + D-glucuronate + proton  (cytosol)
   Genes: 1105275.3.249_56.peg

51. Bosentan Glucuronide beta-glucuronidase (BSN_GLC_GLCAASE)
   Bosentan Glucuronide + Water => Bosentan + D-glucuronate + proton  (cytosol)
   Genes: 1105275.3.249_56.peg

52. Benzoic Acid Glucuronide beta-glucuronidase (BZ_GLC_GLCAASE)
   Benzoic Acid Glucuronide + Water => benzoate + D-glucuronate + proton  (cytosol)
   Genes: 1105275.3.249_56.peg

53. S-carboxy ibuprofen beta-glucuronidase (CARIBUP_S_GLCAASE)
   S-carboxy ibuprofen glucuronide + Water => S-carboxy ibuprofen + D-glucuronate + proton  (cytosol)
   Genes: 1105275.3.249_56.peg

54. Carbamazepine Glucuronide beta-glucuronidase (CBZ_GLC_GLCAASE)
   Carbamazepine Glucuronide + Water => Carbamazepine + D-glucuronate  (cytosol)
   Genes: 1105275.3.249_56.peg

55. CD6168 Glucuronide beta-glucuronidase (CD6168_GLC_GLCAASE)
   CD6168 Glucuronide + Water => CD6168 + D-glucuronate + 2 proton  (cytosol)
   Genes: 1105275.3.249_56.peg

56. Chloramphenicol 3-Glucuronide beta-glucuronidase (CHLPHNCL_GLC_GLCAASE)
   Chloramphenicol 3-Glucuronide + Water => Chloramphenicol + D-glucuronate  (cytosol)
   Genes: 1105275.3.249_56.peg

57. Chloramphenicol Microbiota nitroreduction (CAP_NR)
   Chloramphenicol + proton + Nicotinamide adenine dinucleotide phosphate - reduced <=> Water + Nicotinamide adenine dinucleotide phosphate + Nitrosochloramphenicol  (cytosol)
   Genes: 1105275.3.47.peg

58. Carboxycelecoxib Glucuronide beta-glucuronidase (CLCXB_C_GLC_GLCAASE)
   Carboxycelecoxib Glucuronide + Water => Carboxycelecoxib + D-glucuronate + proton  (cytosol)
   Genes: 1105275.3.249_56.peg

59. Celecoxib Glucuronide beta-glucuronidase (CLCXB_GLC_GLCAASE)
   Celecoxib Glucuronide + Water => Celecoxib + D-glucuronate  (cytosol)
   Genes: 1105275.3.249_56.peg

60. Clopidogrel Acyl-Beta-D-Glucuronide beta-glucuronidase (CLOBI_GLC_GLCAASE)
   Clopidogrel Acyl-Beta-D-Glucuronide + Water => Clopidogrel Carboxylic Acid + D-glucuronate  (cytosol)
   Genes: 1105275.3.249_56.peg

61. cerivastatin-M1-glucuronide beta-glucuronidase (CVM1GLUC_GLCAASE)
   cerivastatin-M1-glucuronide + Water => cerivastatin-M1 + D-glucuronate  (cytosol)
   Genes: 1105275.3.249_56.peg

62. cerivastatin-M23-glucuronide beta-glucuronidase (CVM23GLUC_GLCAASE)
   cerivastatin-M23-glucuronide + Water => cerivastatin-M23 + D-glucuronate  (cytosol)
   Genes: 1105275.3.249_56.peg

63. Clonazepam Microbiota nitroreduction (CZP_NR)
   Clonazepam + 3 proton + 3 Nicotinamide adenine dinucleotide phosphate - reduced <=> 7-Aminoclonazepam + 2 Water + 3 Nicotinamide adenine dinucleotide phosphate  (cytosol)
   Genes: 1105275.3.47.peg

64. Deaminated Amiodarone Glucuronide (M14) beta-glucuronidase (DAA_GLC_GLCAASE)
   Deaminated Amiodarone Glucuronide (M14) + Water => Deaminated Amiodarone (M5) + D-glucuronate  (cytosol)
   Genes: 1105275.3.249_56.peg

65. Diclofenac Acyl Glucuronide beta-glucuronidase (DCF_GLC_GLCAASE)
   Diclofenac Acyl Glucuronide + Water => Diclofenac + D-glucuronate + proton  (cytosol)
   Genes: 1105275.3.249_56.peg

66. Di-N-Desethylamiodarone Glucuronide Conjugate (DDEA_Glc) beta-glucuronidase (DDEA_GLC_GLCAASE)
   Di-N-Desethylamiodarone Glucuronide Conjugate (DDEA_Glc) + Water => Di-N-Desethylamiodarone (DDEA) + D-glucuronate  (cytosol)
   Genes: 1105275.3.249_56.peg

67. Desmethylastemozole Glucuronide beta-glucuronidase (DES_ASTZL_GLC_GLCAASE)
   Desmethylastemozole Glucuronide + Water => Desmethylastemizole + D-glucuronate  (cytosol)
   Genes: 1105275.3.249_56.peg

68. Cytidine Deaminase (Gemcitabine) (DFDCYTDD)
   Gemcitabine + Water + proton => 2,2-Difluorodeoxyuridine + Ammonium  (cytosol)
   Genes: 1105275.3.173.peg

69. Digoxin 16-Glucuronide beta-glucuronidase (DIGOXIN_GLC_GLCAASE)
   Digoxin 16-Glucuronide + Water => Digoxin + D-glucuronate + proton  (cytosol)
   Genes: 1105275.3.249_56.peg

70. Deleobuvir Glucuronide beta-glucuronidase (DLB_GLC_GLCAASE)
   Deleobuvir Glucuronide + Water => Deleobuvir + D-glucuronate + 2 proton  (cytosol)
   Genes: 1105275.3.249_56.peg

71. Donepezil Metabolite M11 beta-glucuronidase (DNPZ_M11_GLCAASE)
   Donepezil Metabolite M11 + Water => 6-O-Desmethyldonepezil + D-glucuronate  (cytosol)
   Genes: 1105275.3.249_56.peg

72. Donepezil Metabolite M12 beta-glucuronidase (DNPZ_M12_GLCAASE)
   Donepezil Metabolite M12 + Water => 5-O-Desmethyl Donepezil + D-glucuronate  (cytosol)
   Genes: 1105275.3.249_56.peg

73. Donepezil Metabolite M13 beta-glucuronidase (DNPZ_M13_GLCAASE)
   Donepezil Metabolite M13 + Water => Donepezil Metabolite M9 + D-glucuronate  (cytosol)
   Genes: 1105275.3.249_56.peg

74. Donepezil Metabolite M14 beta-glucuronidase (DNPZ_M14_GLCAASE)
   Donepezil Metabolite M14 + Water => Donepezil Metabolite M9 + D-glucuronate  (cytosol)
   Genes: 1105275.3.249_56.peg

75. Etravarine Dihydroxylated Glucuronide beta-glucuronidase (DOH_ETR_GLC_GLCAASE)
   Etravarine Dihydroxylated Glucuronide + Water => Etravarine Dihydroxylated (M4, M5, M6) + D-glucuronate + proton  (cytosol)
   Genes: 1105275.3.249_56.peg

76. Dihydroxyvoriconazole Glucuronide beta-glucuronidase (DOH_VCZ_GLC_GLCAASE)
   Dihydroxyvoriconazole Glucuronide + Water => Dihydroxyvoriconazole + D-glucuronate + proton  (cytosol)
   Genes: 1105275.3.249_56.peg

77. Dextrorphan O-Glucuronide beta-glucuronidase (DXO_GLC_GLCAASE)
   Dextrorphan O-Glucuronide + Water => Dextrorphan + D-glucuronate + proton  (cytosol)
   Genes: 1105275.3.249_56.peg

78. Efavirenz Glucuronide beta-glucuronidase (EFV_GLC_GLCAASE)
   Efavirenz Glucuronide + Water => Efavirenz + D-glucuronate + proton  (cytosol)
   Genes: 1105275.3.249_56.peg

79. Eltrombopag Glucuronide (M2) beta-glucuronidase (ELTR_GLC_GLCAASE)
   Eltrombopag Glucuronide (M2) + Water => Eltrombopag + D-glucuronate + proton  (cytosol)
   Genes: 1105275.3.249_56.peg

80. Eltrombopag M4 (Glucuronide Conjugate) beta-glucuronidase (ELTR_M4_GLCAASE)
   Eltrombopag M4 (Glucuronide Conjugate) + Water => D-glucuronate + proton + Sb_Y (Intermediate Of M4)  (cytosol)
   Genes: 1105275.3.249_56.peg

81. Estradiol-17-glucuronide beta-glucuronidase (ESTRADIOLGLC_GLCAASE)
   17beta-estradiol 3-glucosiduronic acid + Water => Estradiol c + D-glucuronate + proton  (cytosol)
   Genes: 1105275.3.249_56.peg

82. Estriol-16-glucuronide beta-glucuronidase (ESTRIOLGLC_GLCAASE)
   16-Glucuronide-estriol + Water => Estriol c + D-glucuronate + proton  (cytosol)
   Genes: 1105275.3.249_56.peg

83. Estrone-3-glucuronide beta-glucuronidase (ESTRONEGLC_GLCAASE)
   estrone 3-glucosiduronic acid + Water => Estrone cytosol + D-glucuronate + proton  (cytosol)
   Genes: 1105275.3.249_56.peg

84. Ezetimibe Glucuronide beta-glucuronidase (EZTMB_GLC_GLCAASE)
   Ezetimibe Glucuronide + Water => Ezetimibe + D-glucuronate  (cytosol)
   Genes: 1105275.3.249_56.peg

85. fluvstatin-glucuronide beta-glucuronidase (FVSGLUC_GLCAASE)
   fluvstatin-glucuronide + Water => fluvastatin + D-glucuronate  (cytosol)
   Genes: 1105275.3.249_56.peg

86. des-isopropyl-dihydro-fluvastatin-tetranor-glucuronide beta-glucuronidase (FVSTETGLU_GLCAASE)
   des-isopropyl-dihydro-fluvastatin-tetranor-glucuronide + Water => des-isopropyl-dihydro-fluvastatin-tetranor + D-glucuronate  (cytosol)
   Genes: 1105275.3.249_56.peg

87. Galantamine Glucuronide beta-glucuronidase (GLTMN_GLC_GLCAASE)
   Galantamine Glucuronide + Water => D-glucuronate + Galantamine  (cytosol)
   Genes: 1105275.3.249_56.peg

88. Gemfibrozil 1-O-Beta-Glucuronide beta-glucuronidase (GMFL_GLC_GLCAASE)
   Gemfibrozil 1-O-Beta-Glucuronide + Water => D-glucuronate + Gemfibrozil + proton  (cytosol)
   Genes: 1105275.3.249_56.peg

89. M3 Glucuronide beta-glucuronidase (GMFL_MIII_GLC_GLCAASE)
   M3 Glucuronide + Water => D-glucuronate + Gemfibrozil M3 (Benzoic Acid Metabolite) + proton  (cytosol)
   Genes: 1105275.3.249_56.peg

90. M2 Glucuronide beta-glucuronidase (GMFL_MII_GLC_GLCAASE)
   M2 Glucuronide + Water => D-glucuronate + Gemfibrozil M2 (Benzyl Alcohol Metabolite) + proton  (cytosol)
   Genes: 1105275.3.249_56.peg

91. M1 Glucuronide beta-glucuronidase (GMFL_MI_GLC_GLCAASE)
   M1 Glucuronide + Water => D-glucuronate + Gemfibrozil M1 (4-Ring Hydroxylated Metabolite) + proton  (cytosol)
   Genes: 1105275.3.249_56.peg

92. glucuronide-thiomethyl-acetaminophen conjugate beta-glucuronidase (GTACMP_GLCAASE)
   glucuronide-thiomethyl-acetaminophen conjugate + Water => D-glucuronate + thiomethyl-conjugate-acetaminophen  (cytosol)
   Genes: 1105275.3.249_56.peg

93. Hesperetin 3 7-Diglucuronide beta-glucuronidase (HST_37_DIGLC_GLCAASE)
   Water + Hesperetin 3,7-Diglucuronide => D-glucuronate + Hesperetin 7-O-Glucuronide (Aglycone Of Hesperidin)  (cytosol)
   Genes: 1105275.3.249_56.peg

94. Hesperetin 7-O-Glucuronide (Aglycone Of Hesperidin) beta-glucuronidase (HST_7_GLC_GLCAASE)
   Water + Hesperetin 7-O-Glucuronide (Aglycone Of Hesperidin) => D-glucuronate + Hesperetin  (cytosol)
   Genes: 1105275.3.249_56.peg

95. Hesperetin 3 7-Diglucuronide beta-glucuronidase (HST_37_DIGLC_GLCAASE2)
   Water + Hesperetin 3,7-Diglucuronide => D-glucuronate + Hesperetin 3-O-Glucuronide (Aglycone Of Hesperidin)  (cytosol)
   Genes: 1105275.3.249_56.peg

96. Hesperetin 3-O-Glucuronide (Aglycone Of Hesperidin) beta-glucuronidase (HST_3_GLC_GLCAASE)
   Water + Hesperetin 3-O-Glucuronide (Aglycone Of Hesperidin) => D-glucuronate + Hesperetin  (cytosol)
   Genes: 1105275.3.249_56.peg

97. Hesperetin 3-O-Glucuronide 7-Sulfate beta-glucuronidase (HST_3GLC_7S_GLCAASE)
   Water + Hesperetin 3-O-Glucuronide 7-Sulfate => D-glucuronate + proton + Hesperetin 7-O-Sulfate  (cytosol)
   Genes: 1105275.3.249_56.peg

98. Hesperetin 7-O-Glucuronide 3-Sulfate beta-glucuronidase (HST_7GLC_3S_GLCAASE)
   Water + Hesperetin 7-O-Glucuronide 3-Sulfate => D-glucuronate + proton + Hesperetin 3-O-Sulfate  (cytosol)
   Genes: 1105275.3.249_56.peg

99. ibuprofen acyl glucuronide beta-glucuronidase (IBUPGLUC_GLCAASE)
   Water + ibuprofen acyl glucuronide => D-glucuronate + proton + ibuprofen-S  (cytosol)
   Genes: 1105275.3.249_56.peg

100. Indomethacin Glucuronide beta-glucuronidase (IMN_GLC_GLCAASE)
   Water + Indomethacin Glucuronide => D-glucuronate + proton + Indomethacin  (cytosol)
   Genes: 1105275.3.249_56.peg

101. Indanyl Glucuronide M1 beta-glucuronidase (INV_M1_GLCAASE)
   Water + Indanyl Glucuronide M1 => D-glucuronate + proton + Indinavir  (cytosol)
   Genes: 1105275.3.249_56.peg

102. Isosorbide 5-Mononitrate 2-Beta-D-Glucuronide beta-glucuronidase (ISOSORBIDE_5MN_GLC_GLCAASE)
   Water + Isosorbide 5-Mononitrate 2-Beta-D-Glucuronide => D-glucuronate + Isosorbide 5-Mononitrate  (cytosol)
   Genes: 1105275.3.249_56.peg

103. Ketoprofen Glucuronide beta-glucuronidase (KPROFEN_GLC_GLCAASE)
   Water + Ketoprofen Glucuronide => D-glucuronate + proton + Ketoprofen (2-(3-Benzoylphenyl)Propionic Acid)  (cytosol)
   Genes: 1105275.3.249_56.peg

104. Losartan-N1-glucuronide beta-glucuronidase (LSTN1GLUC_GLCAASE)
   Water + Losartan-N1-glucuronide => D-glucuronate + proton + Losartan  (cytosol)
   Genes: 1105275.3.249_56.peg

105. Losartan-M4 (glucuronide derivative) beta-glucuronidase (LSTNM4_GLCAASE)
   Water + Losartan-M4 (glucuronide derivative) => D-glucuronate + proton + Losartan-E3174/ losartan-M6  (cytosol)
   Genes: 1105275.3.249_56.peg

106. Losartan-N2-glucuronide / Losartan-M7 beta-glucuronidase (LSTNM7_GLCAASE)
   Water + Losartan-N2-glucuronide / Losartan-M7 => D-glucuronate + proton + Losartan  (cytosol)
   Genes: 1105275.3.249_56.peg

107. Midazolam-glucuronide beta-glucuronidase (MDZGLC_GLCAASE)
   Water + Midazolam-Glucuronide => D-glucuronate + proton + Midazolam  (cytosol)
   Genes: 1105275.3.249_56.peg

108. Midazolam Glucuronide beta-glucuronidase (MDZ_GLC_GLCAASE)
   Water + Midazolam Glucuronide => D-glucuronate + Midazolam  (cytosol)
   Genes: 1105275.3.249_56.peg

109. Misonidazole Glucuronide beta-glucuronidase (MISO_GLC_GLCAASE)
   Water + Misonidazole Glucuronide => D-glucuronate + Misonidazole  (cytosol)
   Genes: 1105275.3.249_56.peg

110. Morphine 3-Glucuronide beta-glucuronidase (MRPHN_3GLC_GLCAASE)
   Water + Morphine 3-Glucuronide => D-glucuronate + proton + Morphine  (cytosol)
   Genes: 1105275.3.249_56.peg

111. Morphine 6-Glucuronide beta-glucuronidase (MRPHN_6GLC_GLCAASE)
   Water + Morphine 6-Glucuronide => D-glucuronate + proton + Morphine  (cytosol)
   Genes: 1105275.3.249_56.peg

112. Metronidazole Beta-D-Glucuronide beta-glucuronidase (MTZ_GLC_GLCAASE)
   Water + Metronidazole Beta-D-Glucuronide => D-glucuronate + Metronidazole  (cytosol)
   Genes: 1105275.3.249_56.peg

113. Nisoldipine (M5) Glucuronide beta-glucuronidase (NSLDP_M5_GLC_GLCAASE)
   Water + Nisoldipine (M5) Glucuronide => D-glucuronate + proton + Nisoldipine (M5)  (cytosol)
   Genes: 1105275.3.249_56.peg

114. Norverapamil Glucuronide beta-glucuronidase (NVERP_GLC_GLCAASE)
   Water + proton + Norverapamil Glucuronide => D-glucuronate + Norverapamil  (cytosol)
   Genes: 1105275.3.249_56.peg

115. Nitrazepam Microbiota nitroreduction (NZP_NR)
   3 proton + 3 Nicotinamide adenine dinucleotide phosphate - reduced + Nitrazepam, Benzalin, Neozepam <=> 7-Amino Nitrozepam + 2 Water + 3 Nicotinamide adenine dinucleotide phosphate  (cytosol)
   Genes: 1105275.3.47.peg

116. N-Hydroxylated Phenacetin Glucuronide beta-glucuronidase (N_OH_PHTN_GLC_GLCAASE)
   N-Hydroxylated Phenacetin Glucuronide + Water => N-Hydroxylated Phenacetin + D-glucuronate  (cytosol)
   Genes: 1105275.3.249_56.peg

117. O-Desmethylepigalantamine Glucuronide beta-glucuronidase (ODSM_EGLTMN_GLC_GLCAASE)
   Water + O-Desmethylepigalantamine Glucuronide => D-glucuronate + O-Desmethylepigalantamine  (cytosol)
   Genes: 1105275.3.249_56.peg

118. O-Desmethylgalantamine Glucuronide beta-glucuronidase (ODSM_GLTMN_GLC_GLCAASE)
   Water + O-Desmethylgalantamine Glucuronide => D-glucuronate + O-Desmethylgalantamine  (cytosol)
   Genes: 1105275.3.249_56.peg

119. Etravarine Monohydroxylated Glucuronide (M7) beta-glucuronidase (OH_ETR_GLC_GLCAASE)
   Water + Etravarine Monohydroxylated Glucuronide (M7) => D-glucuronate + proton + Etravarine Monohydroxylated (M1, M2, M3)  (cytosol)
   Genes: 1105275.3.249_56.peg

120. Phenobarbital O-Glucuronide beta-glucuronidase (OH_PBL_GLC_GLCAASE)
   Water + Phenobarbital O-Glucuronide => D-glucuronate + P-Hydroxyphenobarbital  (cytosol)
   Genes: 1105275.3.249_56.peg

121. 3-(3-Hydroxyphenyl)Propionate Glucuronide beta-glucuronidase (PHPPA_GLC_GLCAASE)
   Water + 3-(3-Hydroxyphenyl)Propionate Glucuronide => D-glucuronate + p-hydroxyphenylpropionic acid  (cytosol)
   Genes: 1105275.3.249_56.peg

122. Phenacetin Glucuronide beta-glucuronidase (PHTN_GLC_GLCAASE)
   Water + Phenacetin Glucuronide => N-Hydroxylated Phenacetin + D-glucuronate  (cytosol)
   Genes: 1105275.3.249_56.peg

123. Probenecid Acyl Beta-D-Glucuronide beta-glucuronidase (PROB_GLC_GLCAASE)
   Water + Probenecid Acyl Beta-D-Glucuronide => D-glucuronate + proton + Probenecid  (cytosol)
   Genes: 1105275.3.249_56.peg

124. Prontosil Glucuronide beta-glucuronidase (PRONT_GLC_GLCAASE)
   Water + Prontosil Glucuronide => D-glucuronate + Prontosil  (cytosol)
   Genes: 1105275.3.249_56.peg

125. Propranolol Glucuronide beta-glucuronidase (PROPL_GLC_GLCAASE)
   Water + Propranolol Glucuronide => D-glucuronate + Propranolol  (cytosol)
   Genes: 1105275.3.249_56.peg

126. Paroxetine Mii Glucuronide beta-glucuronidase (PRX_MII_GLC_GLCAASE)
   Water + Paroxetine Mii Glucuronide => D-glucuronate + proton + Paroxetine Mii  (cytosol)
   Genes: 1105275.3.249_56.peg

127. Paroxetine Mi Glucuronide beta-glucuronidase (PRX_MI_GLC_GLCAASE)
   Water + Paroxetine Mi Glucuronide => D-glucuronate + proton + Paroxetine Mi  (cytosol)
   Genes: 1105275.3.249_56.peg

128. pitavastatin-glucuronide beta-glucuronidase (PTVSTGLUC_GLCAASE)
   2 Water + pitavastatin-glucuronide => 2 D-glucuronate + 2 proton + pitavastatin  (cytosol)
   Genes: 1105275.3.249_56.peg

129. pravastatin glucuronide beta-glucuronidase (PVSGLUC_GLCAASE)
   Water + pravastatin glucuronide => D-glucuronate + pravastatin  (cytosol)
   Genes: 1105275.3.249_56.peg

130. Lactam N-Glucuronide Of R406 beta-glucuronidase (R406_GLC_GLCAASE)
   Water + Lactam N-Glucuronide Of R406 => D-glucuronate + proton + R406  (cytosol)
   Genes: 1105275.3.249_56.peg

131. Glucuronide R529 beta-glucuronidase (R529_GLC_GLCAASE)
   Water + Glucuronide R529 => D-glucuronate + proton + R529  (cytosol)
   Genes: 1105275.3.249_56.peg

132. Regorafenib-glucuronide beta-glucuronidase (REGFNB_GLC_GLCAASE)
   Water + regorafenib-N-ß-glucuronide => D-glucuronate + proton + Regorafenib  (cytosol)
   Genes: 1105275.3.249_56.peg

133. Repaglinide Acyl-Beta-D-Glucuronide beta-glucuronidase (REP_GLC_GLCAASE)
   Water + Repaglinide Acyl-Beta-D-Glucuronide => D-glucuronate + proton + Repaglinide  (cytosol)
   Genes: 1105275.3.249_56.peg

134. SKF 104557 Carbamyl Glucuronide beta-glucuronidase (RPN_104557_CB_GLC_GLCAASE)
   Water + SKF 104557 Carbamyl Glucuronide => Carbon dioxide + D-glucuronate + proton + SKF 104557 (N-Despropyl Ropinirole)  (cytosol)
   Genes: 1105275.3.249_56.peg

135. SKF 96990 Glucuronide beta-glucuronidase (RPN_96990_GLC_GLCAASE)
   Water + SKF 96990 Glucuronide => D-glucuronate + SKF 96990  (cytosol)
   Genes: 1105275.3.249_56.peg

136. SKF 89124 Glucuronide beta-glucuronidase (RPN_OH_GLC_GLCAASE)
   Water + SKF 89124 Glucuronide => D-glucuronate + Hydroxy Ropinirole  (cytosol)
   Genes: 1105275.3.249_56.peg

137. rosuvastatin-glucuronide beta-glucuronidase (RSVGLUC_GLCAASE)
   2 Water + rosuvastatin-glucuronide => 2 D-glucuronate + 2 proton + rosuvastatin  (cytosol)
   Genes: 1105275.3.249_56.peg

138. R-6-Hydroxywarfarin Glucuronate beta-glucuronidase (R_6OH_WARF_GLC_GLCAASE)
   R-6-Hydroxywarfarin Glucuronate + Water => R-6-Hydroxywarfarin + D-glucuronate + 2 proton  (cytosol)
   Genes: 1105275.3.249_56.peg

139. R-7-Hydroxy Warfarin Glucuronate beta-glucuronidase (R_7OH_WARF_GLC_GLCAASE)
   R-7-Hydroxy Warfarin Glucuronate + Water => R-7-Hydroxywarfarin + D-glucuronate + 2 proton  (cytosol)
   Genes: 1105275.3.249_56.peg

140. R-8-Hydroxywarfarin Glucuronate beta-glucuronidase (R_8OH_WARF_GLC_GLCAASE)
   R-8-Hydroxywarfarin Glucuronate + Water => R-8-Hydroxywarfarin + D-glucuronate + 2 proton  (cytosol)
   Genes: 1105275.3.249_56.peg

141. SCH 488128 beta-glucuronidase (SCH_488128_GLCAASE)
   Water + SCH 488128 => Ezetimibe + D-glucuronate  (cytosol)
   Genes: 1105275.3.249_56.peg

142. SCH 57871 Glucuronide beta-glucuronidase (SCH_57871_GLC_GLCAASE)
   Water + SCH 57871 Glucuronide => D-glucuronate + SCH 57871  (cytosol)
   Genes: 1105275.3.249_56.peg

143. Nw 1689 Acyl Glucuronide beta-glucuronidase (SFND_1689_GLC_GLCAASE)
   Water + Nw 1689 Acyl Glucuronide => D-glucuronate + proton + Nw 1689 (N-Dealkylated Safinamide)  (cytosol)
   Genes: 1105275.3.249_56.peg

144. Sulfathiazole Glucuronide beta-glucuronidase (SFTZ_GLC_GLCAASE)
   Water + Sulfathiazole Glucuronide => D-glucuronate + Sulfathiazole  (cytosol)
   Genes: 1105275.3.249_56.peg

145. simvastatin-acyl-glucuronide beta-glucuronidase (SIMVGLUC_GLCAASE)
   Water + simvastatin-acyl-glucuronide => D-glucuronate + proton + simvastatin dihydroxy acid form  (cytosol)
   Genes: 1105275.3.249_56.peg

146. 2-Sulfamoylacetylphenol Glucuronide beta-glucuronidase (SMAP_GLC_GLCAASE)
   Water + 2-Sulfamoylacetylphenol Glucuronide => D-glucuronate + proton + 2-Sulfamoylacetylphenol  (cytosol)
   Genes: 1105275.3.249_56.peg

147. SN38 glucuronide beta-glucuronidase (SN38G_GLCAASE)
   Water + SN38 glucuronide => D-glucuronate + proton + SN-38  (cytosol)
   Genes: 1105275.3.249_56.peg

148. Sulfinpyrazone Glucuronide beta-glucuronidase (SPZ_GLC_GLCAASE)
   Water + Sulfinpyrazone Glucuronide => D-glucuronate + Sulfinpyrazone  (cytosol)
   Genes: 1105275.3.249_56.peg

149. Sulfinpyrazone Sulfone Glucuronide beta-glucuronidase (SPZ_SFN_GLC_GLCAASE)
   Water + Sulfinpyrazone Sulfone Glucuronide => D-glucuronate + Sulfinpyrazone Sulfone  (cytosol)
   Genes: 1105275.3.249_56.peg

150. Sitagliptin M3 (Ether Glucuronide Conjugate Of A Hydroxylated Derivative) beta-glucuronidase (STG_M3_GLCAASE)
   Water + Sitagliptin M3 (Ether Glucuronide Conjugate Of A Hydroxylated Derivative) => D-glucuronate + Sitagliptin  (cytosol)
   Genes: 1105275.3.249_56.peg

151. Sitagliptin M4 (N-Carbomyl Glucuronide Conjugate) beta-glucuronidase (STG_M4_GLCAASE)
   Water + proton + Sitagliptin M4 (N-Carbomyl Glucuronide Conjugate) => Carbon dioxide + D-glucuronate + Sitagliptin  (cytosol)
   Genes: 1105275.3.249_56.peg

152. S-4-Hydroxywarfarin Glucuronate beta-glucuronidase (S_4OH_WARF_GLC_GLCAASE)
   S-4-Hydroxywarfarin Glucuronate + Water => S-4-Hydroxywarfarin + D-glucuronate + 2 proton  (cytosol)
   Genes: 1105275.3.249_56.peg

153. S-6-Hydroxywarfarin Glucuronate beta-glucuronidase (S_6OH_WARF_GLC_GLCAASE)
   S-6-Hydroxywarfarin Glucuronate + Water => S-6-Hydroxywarfarin + D-glucuronate + 2 proton  (cytosol)
   Genes: 1105275.3.249_56.peg

154. N-(2-Methyl-3-Chlorophenyl)-Anthranilic Acid beta-glucuronidase (TAT_GLCAASE)
   Water + N-(2-Methyl-3-Chlorophenyl)-Anthranilic Acid => D-glucuronate + proton + Tolfenamic Acid  (cytosol)
   Genes: 1105275.3.249_56.peg

155. Troglitazone Glucuronide beta-glucuronidase (TGZ_GLC_GLCAASE)
   Water + Troglitazone Glucuronide => D-glucuronate + Troglitazone  (cytosol)
   Genes: 1105275.3.249_56.peg

156. N-(2-Hydroxymethyl-3-Chlorophenyl)-Anthranilic Acid beta-glucuronidase (TLF_A_M1_GLCAASE)
   Water + N-(2-Hydroxymethyl-3-Chlorophenyl)-Anthranilic Acid => D-glucuronate + proton + Tolfenamic Acid 2  (cytosol)
   Genes: 1105275.3.249_56.peg

157. N-(2-Hydroxymethyl-3-Chloro-4-Hydroxyphenyl)-Anthranilic Acid beta-glucuronidase (TLF_A_M2_GLCAASE)
   Water + N-(2-Hydroxymethyl-3-Chloro-4-Hydroxyphenyl)-Anthranilic Acid => D-glucuronate + proton + Tolfenamic Acid 2A  (cytosol)
   Genes: 1105275.3.249_56.peg

158. N-(2-Formyl-3-Chlorophenyl) Anthranilic Acid beta-glucuronidase (TLF_A_M3_GLCAASE)
   Water + N-(2-Formyl-3-Chlorophenyl) Anthranilic Acid => D-glucuronate + proton + Tolfenamic Acid 3  (cytosol)
   Genes: 1105275.3.249_56.peg

159. Tolfenamic Acid M4A beta-glucuronidase (TLF_A_M4A_GLCAASE)
   Water + Tolfenamic Acid M4A => D-glucuronate + proton + Tolfenamic Acid 1A  (cytosol)
   Genes: 1105275.3.249_56.peg

160. N-(2-Methyl-3- Chloro-4-Hydroxyphenyl)-Anthranilic Acid beta-glucuronidase (TLF_A_M4_GLCAASE)
   Water + N-(2-Methyl-3- Chloro-4-Hydroxyphenyl)-Anthranilic Acid => D-glucuronate + proton + Tolfenamic Acid 1A  (cytosol)
   Genes: 1105275.3.249_56.peg

161. Tolfenamic Acid M5A beta-glucuronidase (TLF_A_M5A_GLCAASE)
   Water + Tolfenamic Acid M5A => D-glucuronate + Tolfenamic Acid 1B  (cytosol)
   Genes: 1105275.3.249_56.peg

162. Tolfenamic Acid M5B beta-glucuronidase (TLF_A_M5B_GLCAASE)
   Water + Tolfenamic Acid M5B => D-glucuronate + N-(2-Methyl-3-Chloro-5-Hydroxyphenyl)-Anthranilic Acid  (cytosol)
   Genes: 1105275.3.249_56.peg

163. N-(2-Methyl-3-Chloro-5-Hydroxyphenyl)-Anthranilic Acid beta-glucuronidase (TLF_A_M5_GLCAASE)
   Water + N-(2-Methyl-3-Chloro-5-Hydroxyphenyl)-Anthranilic Acid => D-glucuronate + proton + Tolfenamic Acid 1B  (cytosol)
   Genes: 1105275.3.249_56.peg

164. N-(2-Carboxy-3-Chlorophenyl)-Anthranilic Acid beta-glucuronidase (TLF_A_M6_GLCAASE)
   Water + N-(2-Carboxy-3-Chlorophenyl)-Anthranilic Acid => D-glucuronate + proton + Tolfenamic Acid 4  (cytosol)
   Genes: 1105275.3.249_56.peg

165. N-(2-Methyl-3-Chloro-4-Metoxyphenyl)-Anthranilic Acid beta-glucuronidase (TLF_A_M9_GLCAASE)
   Water + N-(2-Methyl-3-Chloro-4-Metoxyphenyl)-Anthranilic Acid => D-glucuronate + proton + Tolfenamic Acid 1X  (cytosol)
   Genes: 1105275.3.249_56.peg

166. Telmisartan Glucuronide beta-glucuronidase (TLMS_GLC_GLCAASE)
   Water + Telmisartan Glucuronide => D-glucuronate + proton + Telmisartan  (cytosol)
   Genes: 1105275.3.249_56.peg

167. Tolcapone N-Acetyl Amino Glucuronide beta-glucuronidase (TOLCP_AC_GLC_GLCAASE)
   Water + Tolcapone N-Acetyl Amino Glucuronide => D-glucuronate + Tolcapone N-Acetyl Amino Metabolite  (cytosol)
   Genes: 1105275.3.249_56.peg

168. Tolcapone Amine Glucuronide beta-glucuronidase (TOLCP_AM_GLC_GLCAASE)
   Water + Tolcapone Amine Glucuronide => D-glucuronate + Tolcapone Amine Derivative  (cytosol)
   Genes: 1105275.3.249_56.peg

169. Tolcapone 3-Beta-D-Glucuronide beta-glucuronidase (TOLCP_GLC_GLCAASE)
   Water + Tolcapone 3-Beta-D-Glucuronide => D-glucuronate + Tolcapone  (cytosol)
   Genes: 1105275.3.249_56.peg

170. Tempol 1-O-Glucuronide And 4-O-Glucoside beta-glucuronidase (TPNO_1GLC_4G_GLCAASE)
   Water + Tempol 1-O-Glucuronide And 4-O-Glucoside => D-glucuronate + proton + Tempol 4-O-Glucoside  (cytosol)
   Genes: 1105275.3.249_56.peg

171. Tempol 4-O-Glucuronide beta-glucuronidase (TPNO_4GLC_GLCAASE)
   Water + Tempol 4-O-Glucuronide => D-glucuronate + proton + Tempol Hydroxylamine  (cytosol)
   Genes: 1105275.3.249_56.peg

172. thiomethyl-sulphoxide-acetaminophen-glucuronide beta-glucuronidase (TSACMGLUC_GLCAASE)
   Water + thiomethyl-sulphoxide-acetaminophen-glucuronide => D-glucuronate + thiomethyl-sulphoxide-conjugate-acetaminophen  (cytosol)
   Genes: 1105275.3.249_56.peg

173. Eltrombopag M3 (Glucuronide Conjugate) beta-glucuronidase (ELTR_M3_GLCAASE)
   2 S-Adenosyl-L-homocysteine + Eltrombopag M3 (Glucuronide Conjugate) + 4 proton + 2 Nicotinamide adenine dinucleotide - reduced => 2 S-Adenosyl-L-methionine + D-glucuronate + 2 Nicotinamide adenine dinucleotide + Sb-611855 (Intermediate Of M3)  (cytosol)
   Genes: 1105275.3.249_56.peg

174. glucuronide-conjugate of 3-methoxy-acetaminophen beta-glucuronidase (GLC3MEACP_GLCAASE)
   S-Adenosyl-L-methionine + glucuronide-conjugate of 3-methoxy-acetaminophen + Water => 3-methoxy-acetaminophen + S-Adenosyl-L-homocysteine + D-glucuronate + proton  (cytosol)
   Genes: 1105275.3.249_56.peg

Genes: 1105275.3.249_56.peg, 1105275.3.47.peg, 1105275.3.173.peg